# Cardiolipin Biosynthesis CL(a-13:0/a-21:0/i-16:0/a-21:0) (SMP0044795, PW045699)

Organism: Homo sapiens
Category: Disease

## Description
Cardiolipin (CL) is an important component of the inner mitochondrial membrane where it constitutes about 20% of the total lipid composition. It is essential for the optimal function of numerous enzymes that are involved in mitochondrial energy metabolism. (Wikipedia) Cardiolipin biosynthesis occurs mainly in the mitochondria, but there also exists an alternative synthesis route for CDP-diacylglycerol that takes place in the endoplasmic reticulum. This second route may supplement this pathway. All membrane-localized enzymes are coloured dark green in the image. First, dihydroxyacetone phosphate (or glycerone phosphate) from glycolysis is used by the cytosolic enzyme glycerol-3-phosphate dehydrogenase [NAD(+)] to synthesize sn-glycerol 3-phosphate. Second, the mitochondrial outer membrane enzyme glycerol-3-phosphate acyltransferase esterifies an acyl-group to the sn-1 position of sn-glycerol 3-phosphate to form 1-acyl-sn-glycerol 3-phosphate (lysophosphatidic acid or LPA). Third, the enzyme 1-acyl-sn-glycerol-3-phosphate acyltransferase converts LPA into phosphatidic acid (PA or 1,2-diacyl-sn-glycerol 3-phosphate) by esterifying an acyl-group to the sn-2 position of the glycerol backbone. PA is then transferred to the inner mitochondrial membrane to continue cardiolipin synthesis. Fourth, magnesium-dependent phosphatidate cytidylyltransferase catalyzes the conversion of PA into CDP-diacylglycerol. Fifth, CDP-diacylglycerol--glycerol-3-phosphate 3-phosphatidyltransferase synthesizes phosphatidylglycerophosphate (PGP). Sixth, phosphatidylglycerophosphatase and protein-tyrosine phosphatase dephosphorylates PGP to form phosphatidylglycerol (PG). Last, cardiolipin synthase catalyzes the synthesis of cardiolipin by transferring a phosphatidyl group from a second CDP-diacylglycerol to PG. It requires a divalent metal cation cofactor. Newly synthesized cardiolipins undergo remodeling, a process carried out by the enzyme tafazzin. A mutated tafazzin gene disrupts this post-synthetic remodeling and causes Barth syndrome (BTHS), an X-linked human disease (PMID: 16973164). BTHS patients seem to lack acyl specificity and consequently, many potential cardiolipin species can exist (PMID: 16226238).

## Proteins
Phosphatidate cytidylyltransferase 2 (CDS2, O95674); Cardiolipin synthase (CRLS1, Q9UJA2); CDP-diacylglycerol--glycerol-3-phosphate 3-phosphatidyltransferase, mitochondrial (PGS1, Q32NB8); Glycerol-3-phosphate acyltransferase 1, mitochondrial (GPAM, Q9HCL2); Glycerol-3-phosphate dehydrogenase [NAD(+)], cytoplasmic (GPD1, P21695); Phosphatidylglycerophosphatase and protein-tyrosine phosphatase 1 (PTPMT1, Q8WUK0); 1-acyl-sn-glycerol-3-phosphate acyltransferase epsilon (AGPAT5, Q9NUQ2)

## Metabolites
Anteisoheneicosanoyl-CoA; Anteisotridecanoyl-CoA; CDP-DG(a-13:0/a-21:0); CDP-DG(i-16:0/a-21:0); CL(a-13:0/a-21:0/i-16:0/a-21:0); Coenzyme A; Cytidine monophosphate; Cytidine triphosphate; Dihydroxyacetone phosphate; Glycerol 3-phosphate; Hydrogen Ion; LPA(a-13:0/0:0); NAD; NADH; PA(a-13:0/a-21:0); PG(a-13:0/a-21:0); PGP(a-13:0/a-21:0); Phosphate; Pyrophosphate; Water

## Reactions
1. NADH + Dihydroxyacetone phosphate + Hydrogen Ion => NAD + Glycerol 3-phosphate; enzyme: Glycerol-3-phosphate dehydrogenase [NAD(+)], cytoplasmic (GPD1)
2. Anteisotridecanoyl-CoA + Glycerol 3-phosphate => Coenzyme A + LPA(a-13:0/0:0); enzyme: Glycerol-3-phosphate acyltransferase 1, mitochondrial (GPAM)
3. Anteisoheneicosanoyl-CoA + LPA(a-13:0/0:0) => Coenzyme A + PA(a-13:0/a-21:0); enzyme: 1-acyl-sn-glycerol-3-phosphate acyltransferase epsilon (AGPAT5)
4. Cytidine triphosphate + PA(a-13:0/a-21:0) => CDP-DG(a-13:0/a-21:0) + Pyrophosphate; enzyme: Phosphatidate cytidylyltransferase 2 (CDS2); EC 2.7.7.41
5. CDP-DG(a-13:0/a-21:0) + Glycerol 3-phosphate => Cytidine monophosphate + PGP(a-13:0/a-21:0); enzyme: CDP-diacylglycerol--glycerol-3-phosphate 3-phosphatidyltransferase, mitochondrial (PGS1); EC 2.7.8.5
6. PGP(a-13:0/a-21:0) + Water => PG(a-13:0/a-21:0) + Phosphate; enzyme: Phosphatidylglycerophosphatase and protein-tyrosine phosphatase 1 (PTPMT1)
7. CDP-DG(i-16:0/a-21:0) + PG(a-13:0/a-21:0) => Cytidine monophosphate + CL(a-13:0/a-21:0/i-16:0/a-21:0); enzyme: Cardiolipin synthase (CRLS1)

## Linked pathways
Glycolysis via Dihydroxyacetone phosphate

## References
PMID 16678169, PMID 21173190, PMID 22409430, PMID 18238778, PMID 16460752, PMID 24549054, PMID 7772607, PMID 14702039, PMID 17974005